One subsystem of AGORA2 Lysinibacillus fusiformis ZB2, a genome-scale metabolic model of Lysinibacillus fusiformis ZB2, version 2.01: 17 reactions and 25 genes.
Reactions are grouped by the subsystem they have in other AGORA2 strains.

1. ATP phosphoribosyltransferase, EC 2.4.2.17
   ATP + 5-Phospho-alpha-D-ribose 1-diphosphate → Diphosphate + 1-(5-Phosphoribosyl)-ATP  (cytoplasm)
   Genes: 1231627.3.3120_1.peg or 1231627.3.3121_2.peg

2. phosphoribosyl-ATP pyrophosphatase, EC 3.6.1.31
   H2O + 1-(5-Phosphoribosyl)-ATP → H+ + Diphosphate + 1-(5-Phosphoribosyl)-AMP  (cytoplasm)
   Genes: 1231627.3.3115_5_4.peg

3. phosphoribosyl-AMP cyclohydrolase, EC 3.5.4.19
   H2O + 1-(5-Phosphoribosyl)-AMP → 1-(5-Phosphoribosyl)-5-[(5-phosphoribosylamino)methylideneamino]imidazole-4-carboxamide  (cytoplasm)
   Genes: 1231627.3.3115_5_4.peg

4. 1-(5-phosphoribosyl)-5-[(5-phosphoribosylamino)methylideneamino)imidazole-4-carboxamide isomerase, EC 5.3.1.16
   1-(5-Phosphoribosyl)-5-[(5-phosphoribosylamino)methylideneamino]imidazole-4-carboxamide ⇌ 5-[(5-phospho-1-deoxyribulos-1-ylamino)methylideneamino]-1-(5-phosphoribosyl)imidazole-4-carboxamide  (cytoplasm)
   Genes: 1231627.3.3645_6.peg

5. Imidazole-glycerol-3-phosphate synthase, EC 2.4.2.-
   L-glutamine + 5-[(5-phospho-1-deoxyribulos-1-ylamino)methylideneamino]-1-(5-phosphoribosyl)imidazole-4-carboxamide → 5-Amino-1-(5-Phospho-D-ribosyl)imidazole-4-carboxamide + D-erythro-1-(Imidazol-4-yl)glycerol 3-phosphate + L-glutamate + H+  (cytoplasm)
   Genes: 1231627.3.3117_7.peg

6. imidazoleglycerol-phosphate dehydratase, EC 4.2.1.19
   D-erythro-1-(Imidazol-4-yl)glycerol 3-phosphate → H2O + 3-(Imidazol-4-yl)-2-oxopropyl phosphate  (cytoplasm)
   Genes: 1231627.3.3118_8.peg

7. Histidinol-phosphate aminotransferase (EC 2.6.1.9)
   2-Oxoglutarate + L-Histidinol phosphate ⇌ L-glutamate + 3-(Imidazol-4-yl)-2-oxopropyl phosphate  (cytoplasm)
   Genes: 1231627.3.1242_9.peg

8. histidinol-phosphatase, EC 3.1.3.15
   H2O + L-Histidinol phosphate → L-Histidinol + phosphate  (cytoplasm)
   Genes: 1231627.3.1776_11.peg or 1231627.3.2178_11.peg

9. histidinol dehydrogenase, EC 1.1.1.23
   H2O + L-Histidinol + 2 NAD+ → 3 H+ + L-histidine + 2 NADH  (cytoplasm)
   Genes: 1231627.3.3119_15.peg

10. Histidase, EC 4.3.1.3
   L-histidine → Ammonium + Urocanate  (cytoplasm)
   Genes: g.25748.CDS.3550

11. Urocanase, EC 4.2.1.49
   H2O + Urocanate → 4-Imidazolone-5-propanoate  (cytoplasm)
   Genes: g.25748.CDS.3721

12. Imidazolonepropionase, EC 3.5.2.7
   4-Imidazolone-5-propanoate + H2O → N-Formimidoyl-L-glutamate + H+  (cytoplasm)
   Genes: g.25748.CDS.3803 or g.25748.CDS.631 or g.25748.CDS.1305

13. formimidoylglutamase, EC 3.5.3.8
   N-Formimidoyl-L-glutamate + H2O + H+ → Formamide + L-glutamate  (cytoplasm)
   Genes: g.25748.CDS.3703 or g.25748.CDS.677 or g.25748.CDS.4112

14. L-histidinol:NAD+ oxidoreductase
   L-Histidinol + NAD+ ⇌ H+ + L-Histidinal + NADH  (cytoplasm)
   Genes: g.25748.CDS.3099 or g.25748.CDS.3099

15. L-histidinal:NAD+ oxidoreductase
   H2O + L-Histidinal + NAD+ → 2 H+ + L-histidine + NADH  (cytoplasm)
   Genes: g.25748.CDS.3099 or g.25748.CDS.3099

16. Imidazole Acetaldeyde Dehydrogenase, EC 1.2.1.3
   H2O + imidazole-4-acetaldehyde + NAD+ → 2 H+ + imidazol-4-ylacetate + NADH  (cytoplasm)
   Genes: g.25748.CDS.3370 or g.25748.CDS.646 or g.25748.CDS.4018 or g.25748.CDS.3851 or g.25748.CDS.2137

17. iad[c] amidohydrolase, EC 3.5.1.4
   H2O + Indole-3-acetamide → indole-3-acetate + Ammonium  (cytoplasm)
   Genes: g.25748.CDS.2932

Genes: 1231627.3.3120_1.peg, 1231627.3.3121_2.peg, g.25748.CDS.3703, g.25748.CDS.677, g.25748.CDS.4112, g.25748.CDS.3550, 1231627.3.3119_15.peg, g.25748.CDS.3099, 1231627.3.1776_11.peg, 1231627.3.2178_11.peg, 1231627.3.1242_9.peg, 1231627.3.3117_7.peg, 1231627.3.3118_8.peg, g.25748.CDS.3370, g.25748.CDS.646, g.25748.CDS.4018, g.25748.CDS.3851, g.25748.CDS.2137, g.25748.CDS.2932, g.25748.CDS.3803, g.25748.CDS.631, g.25748.CDS.1305, 1231627.3.3115_5_4.peg, 1231627.3.3645_6.peg, g.25748.CDS.3721

Subsystem: Histidine metabolism